One subsystem of m9-EX_glyc_e5.0-deletion_Ar2Context_Model (extrevaro/e-merlin), a genome-scale metabolic model of Escherichia coli str. K-12 substr. MG1655: 102 reactions and 16 genes.
The model file names no subsystems; reactions are grouped by the subsystem or pathway that their identifiers have in BiGG, VMH, KEGG or MetaCyc, so a group may be only a fragment of its pathway.

reaction | equation | compartment | EC | gene rule | PMID
Aldose reductase (acetol) | Acetol cytosol + H+ + NADH -> (R)-Propane-1,2-diol + NAD+ | cytosol | - | gldA [b3945] | -
Acyl-phosphate:glycerol-3-phosphate acyltransferase (C12:0) | Dodecanoly-phosphate (n-C12:0) + Glycerol 3-phosphate -> 1-dodecanoyl-sn-glycerol 3-phosphate + H+ + Phosphate | cytosol | - | plsY [b3059] | -
Acyl-phosphate:glycerol-3-phosphate acyltransferase (C14:0) | Glycerol 3-phosphate + Tetradecanoyl-phosphate (n-C14:0) -> 1-tetradecanoyl-sn-glycerol 3-phosphate + H+ + Phosphate | cytosol | - | plsY [b3059] | -
Acyl-phosphate:glycerol-3-phosphate acyltransferase (C14:1) | Glycerol 3-phosphate + Tetradecanoyl-phosphate (n-C14:1) -> 1-tetradec-7-enoyl-sn-glycerol 3-phosphate + H+ + Phosphate | cytosol | - | plsY [b3059] | -
Acyl-phosphate:glycerol-3-phosphate acyltransferase (C16:0) | Glycerol 3-phosphate + Hexadecanoyl-phosphate (n-C16:0) -> 1-hexadecanoyl-sn-glycerol 3-phosphate + H+ + Phosphate | cytosol | - | plsY [b3059] | -
1-hexadecanoyl-sn-glycerol 3-phosphate O-acyltransferase (n-C16:0) | 1-hexadecanoyl-sn-glycerol 3-phosphate + Palmitoyl-ACP (n-C16:0ACP) -> Acyl carrier protein + 1,2-dihexadecanoyl-sn-glycerol 3-phosphate | cytosol | 2.3.1.51 | plsC [b3018] | -
CDP-diacylglycerol synthetase (n-C16:0) | CTP C9H12N3O14P3 + H+ + 1,2-dihexadecanoyl-sn-glycerol 3-phosphate -> CDP-1,2-dihexadecanoylglycerol + Diphosphate | cytosol | 2.7.7.41 | cdsA [b0175] | -
Phosphatidylglycerol synthase (n-C16:0) | CDP-1,2-dihexadecanoylglycerol + Glycerol 3-phosphate -> CMP C9H12N3O8P + H+ + Phosphatidylglycerophosphate (dihexadecanoyl, n-C16:0) | cytosol | 2.7.8.5 | pgsA [b1912] | -
Phosphatidylglycerol phosphate phosphatase (n-C16:0) | H2O + Phosphatidylglycerophosphate (dihexadecanoyl, n-C16:0) -> Phosphatidylglycerol (dihexadecanoyl, n-C16:0) + Phosphate | cytosol | 3.1.3.27 | pgpA [b0418] or pgpB [b1278] | -
Phosphatidylserine syntase (n-C16:0) | CDP-1,2-dihexadecanoylglycerol + L-Serine -> CMP C9H12N3O8P + H+ + Phosphatidylserine (dihexadecanoyl, n-C16:0) | cytosol | 2.7.8.8 | pssA [b2585] | -
Phosphatidylserine decarboxylase (n-C16:0) | H+ + Phosphatidylserine (dihexadecanoyl, n-C16:0) -> CO2 + Phosphatidylethanolamine (dihexadecanoyl, n-C16:0) | cytosol | 4.1.1.65 | psd [b4160] | -
Phosphatidate phosphatase (n-C16:0) | H2O + 1,2-dihexadecanoyl-sn-glycerol 3-phosphate -> 1,2-Diacyl-sn-glycerol (dihexadecanoyl, n-C16:0) + Phosphate | cytosol | 3.1.3.4 | pgpB [b1278] | -
Acyl-phosphate:glycerol-3-phosphate acyltransferase (C16:1) | Glycerol 3-phosphate + Hexadecanoyl-phosphate (n-C16:1) -> 1-hexadec-9-enoyl-sn-glycerol 3-phosphate + H+ + Phosphate | cytosol | - | plsY [b3059] | -
1-hexadec-7-enoyl-sn-glycerol 3-phosphate O-acyltransferase (n-C16:1) | 1-hexadec-9-enoyl-sn-glycerol 3-phosphate + Cis-hexadec-9-enoyl-[acyl-carrier protein] (n-C16:1) -> Acyl carrier protein + 1,2-dihexadec-9-enoyl-sn-glycerol 3-phosphate | cytosol | 2.3.1.51 | plsC [b3018] | -
CDP-diacylglycerol synthetase (n-C16:1) | CTP C9H12N3O14P3 + H+ + 1,2-dihexadec-9-enoyl-sn-glycerol 3-phosphate -> CDP-1,2-dihexadec-9-enoylglycerol + Diphosphate | cytosol | 2.7.7.41 | cdsA [b0175] | -
Phosphatidylglycerol synthase (n-C16:1) | CDP-1,2-dihexadec-9-enoylglycerol + Glycerol 3-phosphate -> CMP C9H12N3O8P + H+ + Phosphatidylglycerophosphate (dihexadec-9-enoyl, n-C16:1) | cytosol | 2.7.8.5 | pgsA [b1912] | -
Phosphatidylglycerol phosphate phosphatase (n-C16:1) | H2O + Phosphatidylglycerophosphate (dihexadec-9-enoyl, n-C16:1) -> Phosphatidylglycerol (dihexadec-9-enoyl, n-C16:1) + Phosphate | cytosol | 3.1.3.27 | pgpA [b0418] or pgpB [b1278] | -
Phosphatidylserine syntase (n-C16:1) | CDP-1,2-dihexadec-9-enoylglycerol + L-Serine -> CMP C9H12N3O8P + H+ + Phosphatidylserine (dihexadec-9-enoyl, n-C16:1) | cytosol | 2.7.8.8 | pssA [b2585] | -
Phosphatidylserine decarboxylase (n-C16:1) | H+ + Phosphatidylserine (dihexadec-9-enoyl, n-C16:1) -> CO2 + Phosphatidylethanolamine (dihexadec-9enoyl, n-C16:1) | cytosol | 4.1.1.65 | psd [b4160] | -
Phosphatidate phosphatase (n-C16:1) | H2O + 1,2-dihexadec-9-enoyl-sn-glycerol 3-phosphate -> 1,2-Diacyl-sn-glycerol (dihexadec-9-enoyl, n-C16:1) + Phosphate | cytosol | - | pgpB [b1278] | -
Acyl-phosphate:glycerol-3-phosphate acyltransferase (C18:0) | Glycerol 3-phosphate + Octadecanoyl-phosphate (n-C18:0) -> 1-octadecanoyl-sn-glycerol 3-phosphate + H+ + Phosphate | cytosol | - | plsY [b3059] | -
Acyl-phosphate:glycerol-3-phosphate acyltransferase (C18:1) | Glycerol 3-phosphate + Octadecanoyl-phosphate (n-C18:1) -> 1-octadec-11-enoyl-sn-glycerol 3-phosphate + H+ + Phosphate | cytosol | - | plsY [b3059] | -
1-octadec-7-enoyl-sn-glycerol 3-phosphate O-acyltransferase (n-C18:1) | 1-octadec-11-enoyl-sn-glycerol 3-phosphate + Cis-octadec-11-enoyl-[acyl-carrier protein] (n-C18:1) -> Acyl carrier protein + 1,2-dioctadec-11-enoyl-sn-glycerol 3-phosphate | cytosol | 2.3.1.51 | plsC [b3018] | -
CDP-diacylglycerol synthetase (n-C18:1) | CTP C9H12N3O14P3 + H+ + 1,2-dioctadec-11-enoyl-sn-glycerol 3-phosphate -> CDP-1,2-dioctadec-11-enoylglycerol + Diphosphate | cytosol | 2.7.7.41 | cdsA [b0175] | -
Phosphatidylglycerol synthase (n-C18:1) | CDP-1,2-dioctadec-11-enoylglycerol + Glycerol 3-phosphate -> CMP C9H12N3O8P + H+ + Phosphatidylglycerophosphate (dioctadec-11-enoyl, n-C18:1) | cytosol | 2.7.8.5 | pgsA [b1912] | -
Phosphatidylglycerol phosphate phosphatase (n-C18:1) | H2O + Phosphatidylglycerophosphate (dioctadec-11-enoyl, n-C18:1) -> Phosphatidylglycerol (dioctadec-11-enoyl, n-C18:1) + Phosphate | cytosol | 3.1.3.27 | pgpA [b0418] or pgpB [b1278] | -
Phosphatidylserine syntase (n-C18:1) | CDP-1,2-dioctadec-11-enoylglycerol + L-Serine -> CMP C9H12N3O8P + H+ + Phosphatidylserine (dioctadec-11-enoyl, n-C18:1) | cytosol | 2.7.8.8 | pssA [b2585] | -
Phosphatidylserine decarboxylase (n-C18:1) | H+ + Phosphatidylserine (dioctadec-11-enoyl, n-C18:1) -> CO2 + Phosphatidylethanolamine (dioctadec-11-enoyl, n-C18:1) | cytosol | 4.1.1.65 | psd [b4160] | -
Phosphatidate phosphatase (n-C18:1) | H2O + 1,2-dioctadec-11-enoyl-sn-glycerol 3-phosphate -> 1,2-Diacyl-sn-glycerol (dioctadec-11-enoyl, n-C18:1) + Phosphate | cytosol | - | pgpB [b1278] | -
Acylphosphatase (C12:0) | Dodecanoly-phosphate (n-C12:0) + H2O -> Dodecanoate (n-C12:0) + 2 H+ + Phosphate | cytosol | - | yccX [b0968] | -
Acylphosphatase (C14:0) | H2O + Tetradecanoyl-phosphate (n-C14:0) -> 2 H+ + Phosphate + Tetradecanoate (n-C14:0) | cytosol | - | yccX [b0968] | -
Acylphosphatase (C14:1) | H2O + Tetradecanoyl-phosphate (n-C14:1) -> 2 H+ + Phosphate + Tetradecenoate (n-C14:1) | cytosol | - | yccX [b0968] | -
Acylphosphatase (C16:0) | H2O + Hexadecanoyl-phosphate (n-C16:0) -> 2 H+ + Hexadecanoate (n-C16:0) + Phosphate | cytosol | - | yccX [b0968] | -
Acylphosphatase (C16:1) | H2O + Hexadecanoyl-phosphate (n-C16:1) -> 2 H+ + Hexadecenoate (n-C16:1) + Phosphate | cytosol | - | yccX [b0968] | -
Acylphosphatase (C18:0) | H2O + Octadecanoyl-phosphate (n-C18:0) -> 2 H+ + Octadecanoate (n-C18:0) + Phosphate | cytosol | - | yccX [b0968] | -
Acylphosphatase (C18:1) | H2O + Octadecanoyl-phosphate (n-C18:1) -> 2 H+ + Octadecenoate (n-C18:1) + Phosphate | cytosol | - | yccX [b0968] | -
Glycerol-3-phosphate acyltransferase (C16:0) | Glycerol 3-phosphate + Palmitoyl-ACP (n-C16:0ACP) -> 1-hexadecanoyl-sn-glycerol 3-phosphate + Acyl carrier protein | cytosol | 2.3.1.15 | acpP [b1094] and plsB [b4041] | -
Glycerol-3-phosphate acyltransferase (C16:1) | Glycerol 3-phosphate + Cis-hexadec-9-enoyl-[acyl-carrier protein] (n-C16:1) -> 1-hexadec-9-enoyl-sn-glycerol 3-phosphate + Acyl carrier protein | cytosol | 2.3.1.15 | acpP [b1094] and plsB [b4041] | -
Glycerol-3-phosphate acyltransferase (C18:1) | Glycerol 3-phosphate + Cis-octadec-11-enoyl-[acyl-carrier protein] (n-C18:1) -> 1-octadec-11-enoyl-sn-glycerol 3-phosphate + Acyl carrier protein | cytosol | 2.3.1.15 | acpP [b1094] and plsB [b4041] | -
Glycerophosphodiester phosphodiesterase (Glycerophosphocholine) | Sn-Glycero-3-phosphocholine + H2O -> Choline C5H14NO + Glycerol 3-phosphate + H+ | periplasm | 3.1.4.2, 3.1.4.46 | glpQ [b2239] | -
Glycerophosphodiester phosphodiesterase (Glycerophosphoserine) | Glycerophosphoserine + H2O -> Glycerol 3-phosphate + H+ + L-Serine | periplasm | 3.1.4.46 | glpQ [b2239] | -
Glycerophosphodiester phosphodiesterase (Glycerophosphoinositol) | Sn-Glycero-3-phospho-1-inositol + H2O -> Glycerol 3-phosphate + H+ + Myo-Inositol | periplasm | 3.1.4.44 | glpQ [b2239] | -
Lysophospholipase L1 (2-acylglycerophosphotidate, n-C12:0) (periplasm) | 1-dodecanoyl-sn-glycerol 3-phosphate + H2O -> Dodecanoate (n-C12:0) + Glycerol 3-phosphate + H+ | periplasm | 3.1.1.5 | tesA [b0494] | -
Lysophospholipase L1 (2-acylglycerophosphotidate, n-C14:0) (periplasm) | 1-tetradecanoyl-sn-glycerol 3-phosphate + H2O -> Glycerol 3-phosphate + H+ + Tetradecanoate (n-C14:0) | periplasm | 3.1.1.5 | tesA [b0494] | -
Lysophospholipase L1 (2-acylglycerophosphotidate, n-C14:1) (periplasm) | 1-tetradec-7-enoyl-sn-glycerol 3-phosphate + H2O -> Glycerol 3-phosphate + H+ + Tetradecenoate (n-C14:1) | periplasm | 3.1.1.5 | tesA [b0494] | -
Lysophospholipase L1 (2-acylglycerophosphotidate, n-C16:0) (periplasm) | 1-hexadecanoyl-sn-glycerol 3-phosphate + H2O -> Glycerol 3-phosphate + H+ + Hexadecanoate (n-C16:0) | periplasm | 3.1.1.5 | tesA [b0494] | -
Lysophospholipase L1 (2-acylglycerophosphotidate, n-C16:1) (periplasm) | 1-hexadec-9-enoyl-sn-glycerol 3-phosphate + H2O -> Glycerol 3-phosphate + H+ + Hexadecenoate (n-C16:1) | periplasm | - | tesA [b0494] | -
Lysophospholipase L1 (2-acylglycerophosphotidate, n-C18:0) (periplasm) | 1-octadecanoyl-sn-glycerol 3-phosphate + H2O -> Glycerol 3-phosphate + H+ + Octadecanoate (n-C18:0) | periplasm | 3.1.1.5 | tesA [b0494] | -
Lysophospholipase L1 (2-acylglycerophosphotidate, n-C18:1) (periplasm) | 1-octadec-11-enoyl-sn-glycerol 3-phosphate + H2O -> Glycerol 3-phosphate + H+ + Octadecenoate (n-C18:1) | periplasm | - | tesA [b0494] | -
Lysophospholipase L1 (2-acylglycerophosphoethanolamine, n-C12:0) (periplasm) | 1-Acyl-sn-glycero-3-phosphoethanolamine (n-C12:0) + H2O -> Dodecanoate (n-C12:0) + Sn-Glycero-3-phosphoethanolamine + H+ | periplasm | - | tesA [b0494] | -
Glycerophosphodiester phosphodiesterase (Glycerophosphoethanolamine) | Sn-Glycero-3-phosphoethanolamine + H2O -> Ethanolamine + Glycerol 3-phosphate + H+ | periplasm | 3.1.4.2, 3.1.4.46 | glpQ [b2239] | -
Lysophospholipase L1 (2-acylglycerophosphoethanolamine, n-C14:0) (periplasm) | 1-Acyl-sn-glycero-3-phosphoethanolamine (n-C14:0) + H2O -> Sn-Glycero-3-phosphoethanolamine + H+ + Tetradecanoate (n-C14:0) | periplasm | - | tesA [b0494] | -
Lysophospholipase L1 (2-acylglycerophosphoethanolamine, n-C14:1) (periplasm) | 1-Acyl-sn-glycero-3-phosphoethanolamine (n-C14:1) + H2O -> Sn-Glycero-3-phosphoethanolamine + H+ + Tetradecenoate (n-C14:1) | periplasm | - | tesA [b0494] | -
Lysophospholipase L1 (2-acylglycerophosphoethanolamine, n-C16:0) (periplasm) | 1-Acyl-sn-glycero-3-phosphoethanolamine (n-C16:0) + H2O -> Sn-Glycero-3-phosphoethanolamine + H+ + Hexadecanoate (n-C16:0) | periplasm | - | tesA [b0494] | -
Lysophospholipase L1 (2-acylglycerophosphoethanolamine, n-C16:1) (periplasm) | 1-Acyl-sn-glycero-3-phosphoethanolamine (n-C16:1) + H2O -> Sn-Glycero-3-phosphoethanolamine + H+ + Hexadecenoate (n-C16:1) | periplasm | - | tesA [b0494] | -
Lysophospholipase L1 (2-acylglycerophosphoethanolamine, n-C18:0) (periplasm) | 1-Acyl-sn-glycero-3-phosphoethanolamine (n-C18:0) + H2O -> Sn-Glycero-3-phosphoethanolamine + H+ + Octadecanoate (n-C18:0) | periplasm | - | tesA [b0494] | -
Lysophospholipase L1 (2-acylglycerophosphoethanolamine, n-C18:1) (periplasm) | 1-Acyl-sn-glycero-3-phosphoethanolamine (n-C18:1) + H2O -> Sn-Glycero-3-phosphoethanolamine + H+ + Octadecenoate (n-C18:1) | periplasm | - | tesA [b0494] | -
Lysophospholipase L1 (2-acylglycerophosphoglycerol, n-C12:0) (periplasm) | 1-Acyl-sn-glycero-3-phosphoglycerol (n-C12:0) + H2O -> Dodecanoate (n-C12:0) + Glycerophosphoglycerol + H+ | periplasm | - | tesA [b0494] | -
Glycerophosphodiester phosphodiesterase (Glycerophosphoglycerol) | Glycerophosphoglycerol + H2O -> Glycerol 3-phosphate + Glycerol + H+ | periplasm | 3.1.4.46 | glpQ [b2239] | -
Cardiolipin synthase (periplasmic, n-C12:0) | 2 Phosphatidylglycerol (didodecanoyl, n-C12:0) <-> Cardiolipin (tetradodecanoyl, n-C12:0) + Glycerol | periplasm | - | clsB [b0789] or clsA [b1249] | -
Cardiolipin synthase (periplasmic, n-C14:0) | 2 Phosphatidylglycerol (ditetradecanoyl, n-C14:0) <-> Cardiolipin (tetratetradecanoyl, n-C14:0) + Glycerol | periplasm | - | clsB [b0789] or clsA [b1249] | -
Cardiolipin synthase (periplasmic, n-C14:1) | 2 Phosphatidylglycerol (ditetradec-7-enoyl, n-C14:1) <-> Cardiolipin (tetratetradec-7-enoyl, n-C14:1) + Glycerol | periplasm | - | clsB [b0789] or clsA [b1249] | -
Cardiolipin synthase (periplasmic, n-C16:0) | 2 Phosphatidylglycerol (dihexadecanoyl, n-C16:0) <-> Cardiolipin (tetrahexadecanoyl, n-C16:0) + Glycerol | periplasm | - | clsB [b0789] or clsA [b1249] | -
Cardiolipin synthase (periplasmic, n-C16:1) | 2 Phosphatidylglycerol (dihexadec-9-enoyl, n-C16:1) <-> Cardiolipin (tetrahexadec-9-enoyl, n-C16:1) + Glycerol | periplasm | - | clsB [b0789] or clsA [b1249] | -
Cardiolipin synthase (periplasmic, n-C18:0) | 2 Phosphatidylglycerol (dioctadecanoyl, n-C18:0) <-> Cardiolipin (tetraoctadecanoyl, n-C18:0) + Glycerol | periplasm | - | clsB [b0789] or clsA [b1249] | -
Cardiolipin synthase (periplasmic, n-C18:1) | 2 Phosphatidylglycerol (dioctadec-11-enoyl, n-C18:1) <-> Cardiolipin (tetraoctadec-11-enoyl, n-C18:1) + Glycerol | periplasm | - | clsB [b0789] or clsA [b1249] | -
Lysophospholipase L1 (2-acylglycerophosphoglycerol, n-C14:0) (periplasm) | 1-Acyl-sn-glycero-3-phosphoglycerol (n-C14:0) + H2O -> Glycerophosphoglycerol + H+ + Tetradecanoate (n-C14:0) | periplasm | - | tesA [b0494] | -
Lysophospholipase L1 (2-acylglycerophosphoglycerol, n-C14:1) (periplasm) | 1-Acyl-sn-glycero-3-phosphoglycerol (n-C14:1) + H2O -> Glycerophosphoglycerol + H+ + Tetradecenoate (n-C14:1) | periplasm | - | tesA [b0494] | -
Lysophospholipase L1 (2-acylglycerophosphoglycerol, n-C16:0) (periplasm) | 1-Acyl-sn-glycero-3-phosphoglycerol (n-C16:0) + H2O -> Glycerophosphoglycerol + H+ + Hexadecanoate (n-C16:0) | periplasm | - | tesA [b0494] | -
Lysophospholipase L1 (2-acylglycerophosphoglycerol, n-C16:1) (periplasm) | 1-Acyl-sn-glycero-3-phosphoglycerol (n-C16:1) + H2O -> Glycerophosphoglycerol + H+ + Hexadecenoate (n-C16:1) | periplasm | - | tesA [b0494] | -
Lysophospholipase L1 (2-acylglycerophosphoglycerol, n-C18:0) (periplasm) | 1-Acyl-sn-glycero-3-phosphoglycerol (n-C18:0) + H2O -> Glycerophosphoglycerol + H+ + Octadecanoate (n-C18:0) | periplasm | - | tesA [b0494] | -
Lysophospholipase L1 (2-acylglycerophosphoglycerol, n-C18:1) (periplasm) | 1-Acyl-sn-glycero-3-phosphoglycerol (n-C18:1) + H2O -> Glycerophosphoglycerol + H+ + Octadecenoate (n-C18:1) | periplasm | - | tesA [b0494] | -
Phosphatidate phosphatase (n-C12:0) | H2O + 1,2-didodecanoyl-sn-glycerol 3-phosphate -> 1,2-Diacyl-sn-glycerol (didodecanoyl, n-C12:0) + Phosphate | cytosol | - | pgpB [b1278] | -
Phosphatidate phosphatase (periplasmic, n-C12:0) | H2O + 1,2-didodecanoyl-sn-glycerol 3-phosphate -> 1,2-Diacyl-sn-glycerol (didodecanoyl, n-C12:0) + Phosphate | periplasm | - | pgpB [b1278] | -
Phosphatidate phosphatase (n-C14:0) | H2O + 1,2-ditetradecanoyl-sn-glycerol 3-phosphate -> 1,2-Diacyl-sn-glycerol (ditetradecanoyl, n-C14:0) + Phosphate | cytosol | - | pgpB [b1278] | -
Phosphatidate phosphatase (periplasmic, n-C14:0) | H2O + 1,2-ditetradecanoyl-sn-glycerol 3-phosphate -> 1,2-Diacyl-sn-glycerol (ditetradecanoyl, n-C14:0) + Phosphate | periplasm | - | pgpB [b1278] | -
Phosphatidate phosphatase (n-C14:1) | H2O + 1,2-ditetradec-7-enoyl-sn-glycerol 3-phosphate -> 1,2-Diacyl-sn-glycerol (ditetradec-7-enoyl, n-C14:1) + Phosphate | cytosol | - | pgpB [b1278] | -
Phosphatidate phosphatase (periplasmic, n-C14:1) | H2O + 1,2-ditetradec-7-enoyl-sn-glycerol 3-phosphate -> 1,2-Diacyl-sn-glycerol (ditetradec-7-enoyl, n-C14:1) + Phosphate | periplasm | - | pgpB [b1278] | -
Phosphatidate phosphatase (periplasmic, n-C16:0) | H2O + 1,2-dihexadecanoyl-sn-glycerol 3-phosphate -> 1,2-Diacyl-sn-glycerol (dihexadecanoyl, n-C16:0) + Phosphate | periplasm | 3.1.3.4 | pgpB [b1278] | -
Phosphatidate phosphatase (periplasmic, n-C16:1) | H2O + 1,2-dihexadec-9-enoyl-sn-glycerol 3-phosphate -> 1,2-Diacyl-sn-glycerol (dihexadec-9-enoyl, n-C16:1) + Phosphate | periplasm | - | pgpB [b1278] | -
Phosphatidate phosphatase (n-C18:0) | H2O + 1,2-dioctadecanoyl-sn-glycerol 3-phosphate -> 1,2-Diacyl-sn-glycerol (dioctadecanoyl, n-C18:0) + Phosphate | cytosol | - | pgpB [b1278] | -
Phosphatidate phosphatase (periplasmic, n-C18:0) | H2O + 1,2-dioctadecanoyl-sn-glycerol 3-phosphate -> 1,2-Diacyl-sn-glycerol (dioctadecanoyl, n-C18:0) + Phosphate | periplasm | - | pgpB [b1278] | -
Phosphatidate phosphatase (periplasmic, n-C18:1) | H2O + 1,2-dioctadec-11-enoyl-sn-glycerol 3-phosphate -> 1,2-Diacyl-sn-glycerol (dioctadec-11-enoyl, n-C18:1) + Phosphate | periplasm | - | pgpB [b1278] | -
Phosphatidylglycerol phosphate phosphatase (periplasm, n-C14:0) | H2O + Phosphatidylglycerophosphate (didodecanoyl, n-C12:0) -> Phosphatidylglycerol (didodecanoyl, n-C12:0) + Phosphate | periplasm | 3.1.3.27 | pgpA [b0418] or pgpB [b1278] | -
Phosphatidylglycerol phosphate phosphatase (periplasm, n-C14:0) | H2O + Phosphatidylglycerophosphate (ditetradecanoyl, n-C14:0) -> Phosphatidylglycerol (ditetradecanoyl, n-C14:0) + Phosphate | periplasm | - | pgpA [b0418] or pgpB [b1278] | -
Phosphatidylglycerol phosphate phosphatase (periplasm, n-C14:1) | H2O + Phosphatidylglycerophosphate (ditetradec-7-enoyl, n-C14:1) -> Phosphatidylglycerol (ditetradec-7-enoyl, n-C14:1) + Phosphate | periplasm | - | pgpA [b0418] or pgpB [b1278] | -
Phosphatidylglycerol phosphate phosphatase (periplasm, n-C16:0) | H2O + Phosphatidylglycerophosphate (dihexadecanoyl, n-C16:0) -> Phosphatidylglycerol (dihexadecanoyl, n-C16:0) + Phosphate | periplasm | 3.1.3.27 | pgpA [b0418] or pgpB [b1278] | -
Phosphatidylglycerol phosphate phosphatase (periplasm, n-C16:1) | H2O + Phosphatidylglycerophosphate (dihexadec-9-enoyl, n-C16:1) -> Phosphatidylglycerol (dihexadec-9-enoyl, n-C16:1) + Phosphate | periplasm | 3.1.3.27 | pgpA [b0418] or pgpB [b1278] | -
Phosphatidylglycerol phosphate phosphatase (periplasm, n-C18:0) | H2O + Phosphatidylglycerophosphate (dioctadecanoyl, n-C18:0) -> Phosphatidylglycerol (dioctadecanoyl, n-C18:0) + Phosphate | periplasm | 3.1.3.27 | pgpA [b0418] or pgpB [b1278] | -
Phosphatidylglycerol phosphate phosphatase (periplasm, n-C18:1) | H2O + Phosphatidylglycerophosphate (dioctadec-11-enoyl, n-C18:1) -> Phosphatidylglycerol (dioctadec-11-enoyl, n-C18:1) + Phosphate | periplasm | 3.1.3.27 | pgpA [b0418] or pgpB [b1278] | -
Phosphatidylglycerol synthase (n-C12:0) | CDP-1,2-didodecanoylglycerol + Glycerol 3-phosphate -> CMP C9H12N3O8P + H+ + Phosphatidylglycerophosphate (didodecanoyl, n-C12:0) | cytosol | 2.7.8.5 | pgsA [b1912] | -
Phosphatidylglycerol phosphate phosphatase (n-C14:0) | H2O + Phosphatidylglycerophosphate (didodecanoyl, n-C12:0) -> Phosphatidylglycerol (didodecanoyl, n-C12:0) + Phosphate | cytosol | 3.1.3.27 | pgpA [b0418] or pgpB [b1278] | -
Phosphatidylglycerol synthase (n-C14:0) | CDP-1,2-ditetradecanoylglycerol + Glycerol 3-phosphate -> CMP C9H12N3O8P + H+ + Phosphatidylglycerophosphate (ditetradecanoyl, n-C14:0) | cytosol | - | pgsA [b1912] | -
Phosphatidylglycerol phosphate phosphatase (n-C14:0) | H2O + Phosphatidylglycerophosphate (ditetradecanoyl, n-C14:0) -> Phosphatidylglycerol (ditetradecanoyl, n-C14:0) + Phosphate | cytosol | - | pgpA [b0418] or pgpB [b1278] | -
Phosphatidylglycerol synthase (n-C14:1) | CDP-1,2-ditetradec-7-enoylglycerol + Glycerol 3-phosphate -> CMP C9H12N3O8P + H+ + Phosphatidylglycerophosphate (ditetradec-7-enoyl, n-C14:1) | cytosol | - | pgsA [b1912] | -
Phosphatidylglycerol phosphate phosphatase (n-C14:1) | H2O + Phosphatidylglycerophosphate (ditetradec-7-enoyl, n-C14:1) -> Phosphatidylglycerol (ditetradec-7-enoyl, n-C14:1) + Phosphate | cytosol | - | pgpA [b0418] or pgpB [b1278] | -
Phosphatidylglycerol synthase (n-C18:0) | CDP-1,2-dioctadecanoylglycerol + Glycerol 3-phosphate -> CMP C9H12N3O8P + H+ + Phosphatidylglycerophosphate (dioctadecanoyl, n-C18:0) | cytosol | 2.7.8.5 | pgsA [b1912] | -
Phosphatidylglycerol phosphate phosphatase (n-C18:0) | H2O + Phosphatidylglycerophosphate (dioctadecanoyl, n-C18:0) -> Phosphatidylglycerol (dioctadecanoyl, n-C18:0) + Phosphate | cytosol | 3.1.3.27 | pgpA [b0418] or pgpB [b1278] | -
Phosphatidylserine decarboxylase (n-C12:0) | H+ + Phosphatidylserine (didodecanoyl, n-C12:0) -> CO2 + Phosphatidylethanolamine (didodecanoyl, n-C12:0) | cytosol | 4.1.1.65 | psd [b4160] | -
Phosphatidylserine decarboxylase (n-C14:0) | H+ + Phosphatidylserine (ditetradecanoyl, n-C14:0) -> CO2 + Phosphatidylethanolamine (ditetradecanoyl, n-C14:0) | cytosol | - | psd [b4160] | -
Phosphatidylserine decarboxylase (n-C14:1) | H+ + Phosphatidylserine (ditetradec-7-enoyl, n-C14:1) -> CO2 + Phosphatidylethanolamine (ditetradec-7-enoyl, n-C14:1) | cytosol | - | psd [b4160] | -
Phosphatidylserine decarboxylase (n-C18:0) | H+ + Phosphatidylserine (dioctadecanoyl, n-C18:0) -> CO2 + Phosphatidylethanolamine (dioctadecanoyl, n-C18:0) | cytosol | 4.1.1.65 | psd [b4160] | -

Genes: plsC, gldA, plsY, clsB, clsA, yccX, cdsA, acpP, plsB, glpQ, tesA, pgpB, pgpA, pgsA, psd, pssA

Subsystem: Glycerophospholipid metabolism